Glutathione metabolism in an organism or community that the file does not name
Subsystem of unknown_taxon_SEED_model (freiburgermsu/CommScores), a genome-scale metabolic model of an organism or community that the file does not name. It holds 8 reactions and 18 genes.
The model file names no subsystems; reactions are grouped by the subsystem or pathway that their identifiers have in BiGG, VMH, KEGG or MetaCyc, so a group may be only a fragment of its pathway.

1. gamma-L-Glutamyl-L-cysteine:glycine ligase (ADP-forming), EC 6.3.2.3
   ATP + Glycine + gamma-Glutamylcysteine -> ADP + Phosphate + GSH + H+  (cytosol)
   Genes: RP1_S2_assembly.RAST.CDS.2643 or RP1_S2_assembly.RAST.CDS.2643_mRNA

2. gamma-L-Glutamyl-L-cysteinyl-glycine:spermidine amidase, EC 3.5.1.-, 3.5.1.78
   H2O + Glutathionylspermidine <-> GSH + Spermidine  (cytosol)
   Genes: (RP1_S2_assembly.RAST.CDS.2579 or RP1_S2_assembly.RAST.CDS.2579_mRNA) or RP1_S2_assembly.RAST.CDS.2579

3. Glutathione:hydrogen-peroxide oxidoreductase, EC 1.11.1.9
   H2O2 + 2 GSH -> 2 H2O + Oxidized glutathione  (cytosol)
   Genes: RP1_S2_assembly.RAST.CDS.446 or RP1_S2_assembly.RAST.CDS.872

4. glutathione:NADP+ oxidoreductase, EC 1.6.4.2, 1.8.1.7
   NADP + 2 GSH <-> NADPH + H+ + Oxidized glutathione  (cytosol)
   Genes: RP1_S2_assembly.RAST.CDS.2041 or RP1_S2_assembly.RAST.CDS.2041_mRNA

5. glutathione gamma glutamylaminopeptidase, EC 2.3.2.2, 3.4.19.13
   H2O + GSH <-> L-Glutamate + Cys-Gly  (cytosol)
   Genes: RP1_S2_assembly.RAST.CDS.1963 or RP1_S2_assembly.RAST.CDS.3145

6. L-Glutamate:L-cysteine gamma-ligase (ADP-forming), EC 6.3.2.2
   ATP + L-Glutamate + L-Cysteine -> ADP + Phosphate + H+ + gamma-Glutamylcysteine  (cytosol)
   Genes: RP1_S2_assembly.RAST.CDS.4559 or RP1_S2_assembly.RAST.CDS.4559_mRNA

7. L cysteinylglycine dipeptidase, EC 3.4.11.1, 3.4.11.2, 3.4.11.23
   H2O + Cys-Gly <-> Glycine + L-Cysteine  (cytosol)
   Genes: (RP1_S2_assembly.RAST.CDS.5000 or RP1_S2_assembly.RAST.CDS.5000_mRNA) or (RP1_S2_assembly.RAST.CDS.1091 or RP1_S2_assembly.RAST.CDS.1091_mRNA) or (RP1_S2_assembly.RAST.CDS.3940 or RP1_S2_assembly.RAST.CDS.3940_mRNA)

8. gamma-L-Glutamyl-L-cysteinyl-glycine:spermidine ligase (ADP-forming), EC 6.3.1.8, 6.3.1.9
   ATP + GSH + Spermidine -> ADP + Phosphate + H+ + Glutathionylspermidine  (cytosol)
   Genes: (RP1_S2_assembly.RAST.CDS.2579 or RP1_S2_assembly.RAST.CDS.2579_mRNA) or RP1_S2_assembly.RAST.CDS.2579